One subsystem of S67_minglc_871_04-11-2021 (andreas-wagner-uzh/community-assembly-2022), a genome-scale metabolic model of an organism or community that the file does not name: 7 reactions.
The model file names no subsystems; reactions are grouped by the subsystem or pathway that their identifiers have in BiGG, VMH, KEGG or MetaCyc, so a group may be only a fragment of its pathway.

1. R08758
   5beta-Cholestane-3alpha,7alpha,26-triol → 2 H+ + 3alpha,7alpha-Dihydroxy-5beta-cholestan-26-al  (cytosol)

2. 3alpha,7alpha-dihydroxy-5beta-cholanoyl-CoA:taurineN-choloyltransferase
   taur + Chenodeoxycholoyl-CoA → CoA + Taurochenodeoxycholate  (cytosol)

3. Choloyl-CoA:glycine N-choloyltransferase
   taur + Choloyl-CoA → CoA + Taurocholate  (cytosol)

4. Chenodeoxycholate:CoA ligase (AMP-forming)
   PPi + AMP + Chenodeoxycholoyl-CoA ⇌ ATP + CoA + Chenodeoxycholate  (cytosol)

5. cholest-5-ene-3beta,7alpha-diol:NAD+ 3-oxidoreductase
   NAD + 7alpha-Hydroxycholesterol → NADH + H+ + 7alpha-Hydroxycholest-4-en-3-one  (cytosol)

6. Glycocholate amidohydrolase
   H2O + Glycocholate → Glycine + Cholate  (cytosol)

7. Choloyl-CoA:glycine N-choloyltransferase
   Glycine + Choloyl-CoA → CoA + Glycocholate  (cytosol)

Subsystem: Primary bile acid biosynthesis